One subsystem of Oribacterium_sp._P6A1_[OrispP6A1_FD]-draft (thh32/MiMiC2), a genome-scale metabolic model of Oribacterium sp. P6A1: 5 reactions and 2 genes.

reaction | equation | compartment | EC | gene rule | PMID
L-Phenylalanine:2-oxoglutarate aminotransferase | 2-Oxoglutarate + L-Phenylalanine ⇌ L-Glutamate + Phenylpyruvate | cytosol | 2.6.1.1, 2.6.1.57, 2.6.1.27 | scaffold00004_28732_29877 | -
L-Tyrosine:2-oxoglutarate aminotransferase | 2-Oxoglutarate + L-Tyrosine ⇌ L-Glutamate + p-hydroxyphenylpyruvate | cytosol | 2.6.1.1 | scaffold00004_28732_29877 | -
L-Histidinol:NAD+ oxidoreductase | H2O + 2 NAD + L-Histidinol → 3 H+ + 2 NADH + L-Histidine | cytosol | 1.1.1.23 | scaffold00026_11887_10706 | -
L-Histidinol:NAD+ oxidoreductase | NAD + L-Histidinol ⇌ H+ + NADH + L-Histidinal | cytosol | 1.1.1.23 | scaffold00026_11887_10706 | -
L-Histidinal:NAD+ oxidoreductase | H2O + NAD + L-Histidinal → 2 H+ + NADH + L-Histidine | cytosol | 1.1.1.23 | scaffold00026_11887_10706 | -

Subsystem: L-histidine biosynthesis